sucrose degradation I (sucrose phosphotransferase) in an organism or community that the file does not name
Subsystem of CC (cumbof/muODE), a genome-scale metabolic model of an organism or community that the file does not name. It holds 3 reactions and 1 gene.

1. ATP:D-fructose 6-phosphotransferase (rxn00547_c0), EC 2.7.1.1, 2.7.1.2
   ATP + D-Fructose => H+ + ADP + D-fructose-6-phosphate  (cytosol)
   Genes: CP102277_1_2182

2. ATP:D-fructose 6-phosphotransferase (rxn15081_c0), EC 2.7.1.1, 2.7.1.2
   ATP + D-Fructose => H+ + ADP + 6-O-phosphonato-beta-D-fructofuranose  (cytosol)
   Genes: CP102277_1_2182

3. ATP:D-fructose 6-phosphotransferase (rxn15435_c0), EC 2.7.1.1, 2.7.1.2
   ATP + FRUCTOSE => H+ + ADP + 6-O-phosphonato-beta-D-fructofuranose  (cytosol)
   Genes: CP102277_1_2182